De Novo Triacylglycerol Biosynthesis TG(20:0/15:0/20:3(5Z,8Z,11Z)) (SMP0152579)

Organism: Bos taurus
Category: Metabolite Pathway / Metabolic
Propagated by homology from SMP0018894

Summary
A triglyceride (TG, triacylglycerol, TAG, or triacylglyceride) is an ester derived from glycerol and three fatty acids. Triglycerides are the main constituents of body fat in humans and other animals, as well as vegetable fat. They are also present in the blood to enable the bidirectional transference of adipose fat and blood glucose from the liver, and are a major component of human skin oils. (Wikipedia) De novo biosynthesis of triglycerides is also known as the phosphatidic acid pathway, and it is mainly associated with the liver and adipose tissue. All membrane-localized enzymes are coloured dark green in the image. First, dihydroxyacetone phosphate (or glycerone phosphate) from glycolysis is used by the cytosolic enzyme glycerol-3-phosphate dehydrogenase [NAD(+)] to synthesize sn-glycerol 3-phosphate. Second, the mitochondrial outer membrane enzyme glycerol-3-phosphate acyltransferase esterifies an acyl-group to the sn-1 position of sn-glycerol 3-phosphate to form 1-acyl-sn-glycerol 3-phosphate (lysophosphatidic acid or LPA). The next three steps are localized to the endoplasmic reticulum membrane. The enzyme 1-acyl-sn-glycerol-3-phosphate acyltransferase converts LPA into phosphatidic acid (1,2-diacyl-sn-glycerol 3-phosphate) by esterifying an acyl-group to the sn-2 position of the glycerol backbone. Next, magnesium-dependent phosphatidate phosphatase catalyzes the conversion of phosphatidic acid into diacylglycerol. Last, the enzyme diacylglycerol O-acyltransferase synthesizes triacylglycerol from diacylglycerol and a fatty acyl-CoA.

Reactions among these elements
1. Dihydroxyacetone phosphate + NADH => Glycerol 3-phosphate + NAD; catalyst: Glycerol-3-phosphate dehydrogenase [NAD(+)], cytoplasmic (GPD1)
2. Eicosanoyl-CoA + Glycerol 3-phosphate => Coenzyme A + LysoPA(20:0/0:0); catalyst: Glycerol-3-phosphate acyltransferase (GNPAT)
3. LysoPA(20:0/0:0) + Pentadecanoyl-CoA => Coenzyme A + PA(20:0/15:0); catalyst: 1-Acyl-sn-glycerol-3-phosphate acyltransferase (AGPAT1)
4. PA(20:0/15:0) + Water => DG(20:0/15:0/0:0) + Phosphate; catalyst: Phosphatidate phosphatase
5. DG(20:0/15:0/0:0) + Meadoyl-CoA => TG(20:0/15:0/20:3(5Z,8Z,11Z)) + Coenzyme A; catalyst: Diacylglycerol O-acyltransferase

Proteins
Glycerol-3-phosphate dehydrogenase [NAD(+)], cytoplasmic (GPD1, Q5EA88)

Metabolites
Coenzyme A; DG(20:0/15:0/0:0); Dihydroxyacetone phosphate; Eicosanoyl-CoA; Glycerol 3-phosphate; Hydrogen Ion; LysoPA(20:0/0:0); Meadoyl-CoA; NAD; NADH; PA(20:0/15:0); Pentadecanoyl-CoA; Phosphate; TG(20:0/15:0/20:3(5Z,8Z,11Z)); Water

References
PMID 16305752, PMID 16276094, PMID 11860120, PMID 19393038, PMID 11827942, PMID 12077321